Pathway: Tyrosine metabolism - Ensifer adhaerens Casida A
KEGG pathway eah00350
Organism: Ensifer adhaerens Casida A (Prokaryotes > Bacteria > Alphaproteobacteria > Ensifer)
The steps and any description are KEGG's general ones. This genome's genes are matched to them by orthology.
Class: Metabolism > Amino acid metabolism

Tyrosine degradation, tyrosine => homogentisate (module M00044, complete in this genome):
1) L-Tyrosine <=> 3-(4-Hydroxyphenyl)pyruvate. L-Tyrosine + 2-Oxoglutarate <=> 3-(4-Hydroxyphenyl)pyruvate + L-Glutamate (R00734, EC 2.6.1.1, 2.6.1.57, 2.6.1.9). Catalysed by aspartate aminotransferase: FA04_11860, FA04_17440; histidinol-phosphate aminotransferase: FA04_03910, FA04_14145, FA04_17345; aromatic-amino-acid transaminase: FA04_19270.
2) 3-(4-Hydroxyphenyl)pyruvate => Homogentisate. 3-(4-Hydroxyphenyl)pyruvate + Oxygen <=> Homogentisate + CO2 (R02521, EC 1.13.11.27). Catalysed by 4-hydroxyphenylpyruvate dioxygenase: FA04_15960.
3) Homogentisate => 4-Maleylacetoacetate. Homogentisate + Oxygen <=> 4-Maleylacetoacetate (R02519, EC 1.13.11.5). Catalysed by homogentisate 1,2-dioxygenase: FA04_15945.
4) 4-Maleylacetoacetate <=> 4-Fumarylacetoacetate (R03181, EC 5.2.1.2). Catalysed by maleylacetoacetate isomerase: FA04_15930.
5) 4-Fumarylacetoacetate => Acetoacetate + Fumarate. Acetoacetate + Fumarate <=> 4-Fumarylacetoacetate + H2O (R01364, EC 3.7.1.2). Catalysed by fumarylacetoacetate (FAA) hydrolase: FA04_15935.

Further reactions:
* 2-Hydroxy-5-carboxymethylmuconate semialdehyde <=> 5-Carboxymethyl-2-hydroxymuconate. 2-Hydroxy-5-carboxymethylmuconate semialdehyde + NAD+ + H2O <=> 5-Carboxymethyl-2-hydroxymuconate + NADH + H+ (R04418, EC 1.2.1.60). Catalysed by 5-carboxymethyl-2-hydroxymuconic-semialdehyde dehydrogenase: FA04_27395.
* 5-Carboxymethyl-2-hydroxymuconate <=> 5-Carboxy-2-oxohept-3-enedioate (R04379, EC 5.3.3.10). Catalysed by 5-carboxymethyl-2-hydroxymuconate isomerase: FA04_27390.
* 3,4-Dihydroxy-L-phenylalanine => Dopamine. 3,4-Dihydroxy-L-phenylalanine <=> Dopamine + CO2 (R02080, EC 4.1.1.28). Catalysed by aromatic-L-amino-acid/L-tryptophan decarboxylase: FA04_27405, FA04_32555.
* L-Tyrosine => Tyramine. L-Tyrosine <=> Tyramine + CO2 (R00736, EC 4.1.1.28). Catalysed by aromatic-L-amino-acid/L-tryptophan decarboxylase: FA04_27405, FA04_32555.
* 3-Fumarylpyruvate => Pyruvate + Fumarate. 3-Fumarylpyruvate + H2O <=> Fumarate + Pyruvate (R01085, EC 3.7.1.20). Catalysed by fumarylpyruvate hydrolase: FA04_08445.
* 4-Hydroxyphenylacetate => 3,4-Dihydroxyphenylacetate. 4-Hydroxyphenylacetate + Oxygen + NADH + H+ <=> 3,4-Dihydroxyphenylacetate + NAD+ + H2O (R02698, EC 1.14.14.9). Catalysed by 4-hydroxyphenylacetate 3-monooxygenase: FA04_27315.
* 2-Hydroxyhepta-2,4-dienedioate => 2,4-Dihydroxyhept-2-enedioate. 2-Hydroxyhepta-2,4-dienedioate + H2O <=> 2,4-Dihydroxyhept-2-enedioate (R06897, EC 4.2.1.-). Catalysed by 2-oxo-hept-3-ene-1,7-dioate hydratase: FA04_22215, FA04_27415.
* 2,4-Dihydroxyhept-2-enedioate => Succinate semialdehyde. Succinate semialdehyde + Pyruvate <=> 2,4-Dihydroxyhept-2-enedioate (R01647, EC 4.1.2.52). Catalysed by 4-hydroxy-2-oxoheptanedioate aldolase: FA04_17795, FA04_27420.
* Succinate semialdehyde => Succinate. Succinate semialdehyde + NAD+ + H2O <=> Succinate + NADH + H+ (R00713, EC 1.2.1.16). Catalysed by succinate-semialdehyde dehydrogenase / glutarate-semialdehyde dehydrogenase: gabD (FA04_17790), gabD (FA04_22675), gabD (FA04_28950), FA04_29925, FA04_30410, FA04_31745, FA04_32130, FA04_33605.
* Succinate semialdehyde => Succinate. Succinate semialdehyde + NADP+ + H2O <=> Succinate + NADPH + H+ (R00714, EC 1.2.1.16, 1.2.1.79). Catalysed by succinate-semialdehyde dehydrogenase / glutarate-semialdehyde dehydrogenase: gabD, FA04_29925, FA04_30410, FA04_31745, FA04_32130, FA04_33605.
* 2-Oxohept-3-enedioate => 2,4-Dihydroxyhept-2-enedioate. 2-Oxohept-3-enedioate + H2O <=> 2,4-Dihydroxyhept-2-enedioate (R04132, EC 4.2.1.-). Catalysed by 2-oxo-hept-3-ene-1,7-dioate hydratase: FA04_22215, FA04_27415.
* 3-Hydroxyphenylacetate => 3,4-Dihydroxyphenylacetate. 3-Hydroxyphenylacetate + Oxygen + NADH + H+ <=> 3,4-Dihydroxyphenylacetate + NAD+ + H2O (R03299, EC 1.14.14.9). Catalysed by 4-hydroxyphenylacetate 3-monooxygenase: FA04_27315.
* 3,4-Dihydroxyphenylethyleneglycol <=> 3,4-Dihydroxymandelaldehyde. 3,4-Dihydroxyphenylethyleneglycol + NAD+ <=> 3,4-Dihydroxymandelaldehyde + NADH + H+ (R04880, EC 1.1.1.1). Catalysed by alcohol dehydrogenase: FA04_03420; S-(hydroxymethyl)glutathione dehydrogenase / alcohol dehydrogenase: FA04_05685, FA04_27890, FA04_30325; alcohol dehydrogenase, propanol-preferring: FA04_01955, FA04_03420, FA04_07090.

Modules complete in this genome:
* Tyrosine degradation, tyrosine => homogentisate (M00044)
